One subsystem of gapseq_com (YunliEricHsieh/IMIC), a genome-scale metabolic model of an organism or community that the file does not name: 10 reactions and 16 genes.
The model file names no subsystems; reactions are grouped by the subsystem or pathway that their identifiers have in BiGG, VMH, KEGG or MetaCyc, so a group may be only a fragment of its pathway.

- H+-c0 + meso-2,6-Diaminopimelate-c0 => L-Lysine-c0 + CO2-c0 in the c 8. meso-2,6-diaminoheptanedioate carboxy-lyase (L-lysine-forming), encoded by HLX50_10770.
- L-Aspartate-c0 + ATP-c0 => 4-Phospho-L-aspartate-c0 + ADP-c0 in the c 8. ATP:L-aspartate 4-phosphotransferase, encoded by HLX50_20500.
- 4-Phospho-L-aspartate-c0 + ADP-c0 => L-Aspartate-c0 + ATP-c0 in the c 8. ATP:L-aspartate 4-phosphotransferase, encoded by HLX50_01315 or HLX50_08790 or HLX50_21035.
- H+-c0 + 4-Phospho-L-aspartate-c0 + NADPH-c0 => L-Aspartate4-semialdehyde-c0 + NADP-c0 + Phosphate-c0 in the c 8. L-Aspartate-4-semialdehyde:NADP+ oxidoreductase (phosphorylating), no gene assigned.
- L-Aspartate4-semialdehyde-c0 + NADP-c0 + Phosphate-c0 => H+-c0 + 4-Phospho-L-aspartate-c0 + NADPH-c0 in the c 8. L-Aspartate-4-semialdehyde:NADP+ oxidoreductase (phosphorylating), encoded by HLX50_12040.
- H+-c0 + NADH-c0 + (2S,4S)-4-Hydroxy-2,3,4,5-tetrahydrodipicolinate-c0 => tetrahydrodipicolinate-c0 + NAD-c0 + H2O-c0 in the c 8. 2,3,4,5-Tetrahydrodipicolinate:NAD+ oxidoreductase, encoded by HLX50_07895 or HLX50_19220 or HLX50_21180.
- H+-c0 + (2S,4S)-4-Hydroxy-2,3,4,5-tetrahydrodipicolinate-c0 + NADPH-c0 => tetrahydrodipicolinate-c0 + NADP-c0 + H2O-c0 in the c 8. 2,3,4,5-Tetrahydrodipicolinate:NADP+ oxidoreductase, encoded by HLX50_05355 or HLX50_09775 or HLX50_10420 or HLX50_18945 or HLX50_19225.
- Pyruvate-c0 + L-Aspartate4-semialdehyde-c0 => H+-c0 + (2S,4S)-4-Hydroxy-2,3,4,5-tetrahydrodipicolinate-c0 + H2O-c0 in the c 8. L-Aspartate-4-semialdehyde hydro-lyase (adding pyruvate and cyclizing), encoded by HLX50_21665.
- LL-2,6-Diaminopimelate-c0 => meso-2,6-Diaminopimelate-c0 in the c 8. LL-2,6-Diaminoheptanedioate 2-epimerase, encoded by HLX50_03515.
- meso-2,6-Diaminopimelate-c0 => LL-2,6-Diaminopimelate-c0 in the c 8. LL-2,6-Diaminoheptanedioate 2-epimerase, no gene assigned.

Genes: HLX50_10770, HLX50_20500, HLX50_12040, HLX50_21665, HLX50_03515, HLX50_07895, HLX50_19220, HLX50_21180, HLX50_05355, HLX50_09775, HLX50_10420, HLX50_18945, HLX50_19225, HLX50_01315, HLX50_08790, HLX50_21035

Subsystem: L-lysine biosynthesis II